One subsystem of ModelinRefCondition_cmp (SystemsBioinformatics/cbmpy), a genome-scale metabolic model of an organism or community that the file does not name: 24 reactions.
The model file names no subsystems; reactions are grouped by the subsystem or pathway that their identifiers have in BiGG, VMH, KEGG or MetaCyc, so a group may be only a fragment of its pathway.

reaction | equation | compartment | EC | gene rule | PMID
glycerol-3-phosphate acyltransferase (C16_1) | cis-hexadec-9-enoyl-[acyl-carrier protein] (n-C16_1) + Glycerol 3-phosphate → acyl carrier protein + 1-hexadec-9-enoyl-sn-glycerol 3-phosphate | cytosol | 2.3.1.15 | - | -
1-hexadec-7-enoyl-sn-glycerol 3-phosphate O-acyltransferase (n-C16_1) | cis-hexadec-9-enoyl-[acyl-carrier protein] (n-C16_1) + 1-hexadec-9-enoyl-sn-glycerol 3-phosphate → acyl carrier protein + 1,2-dihexadec-9-enoyl-sn-glycerol 3-phosphate | cytosol | 2.3.1.51 | - | -
Phosphatidate phosphatase (n-C16_1) | H2O + 1,2-dihexadec-9-enoyl-sn-glycerol 3-phosphate → Phosphate + 1,2-Diacyl-sn-glycerol (dihexadec-9-enoyl, n-C16_1) | cytosol | - | - | -
CDP-diacylglycerol synthetase (n-C16_1) | H+ + 1,2-dihexadec-9-enoyl-sn-glycerol 3-phosphate + CTP → Diphosphate + CDP-1,2-dihexadec-9-enoylglycerol | cytosol | 2.7.7.41 | - | -
Phosphatidylglycerol synthase (n-C16_1) | CDP-1,2-dihexadec-9-enoylglycerol + Glycerol 3-phosphate → H+ + CMP + Phosphatidylglycerophosphate (dihexadec-9-enoyl, n-C16_1) | cytosol | 2.7.8.5 | - | -
phosphatidylglycerol phosphate phosphatase (n-C16_1) | H2O + Phosphatidylglycerophosphate (dihexadec-9-enoyl, n-C16_1) → Phosphate + Phosphatidylglycerol (dihexadec-9-enoyl, n-C16_1) | cytosol | 3.1.3.27 | - | -
glycerol-3-phosphate acyltransferase (C16_0) | Palmitoyl-ACP (n-C16_0ACP) + Glycerol 3-phosphate → acyl carrier protein + 1-hexadecanoyl-sn-glycerol 3-phosphate | cytosol | 2.3.1.15 | - | -
1-hexadecanoyl-sn-glycerol 3-phosphate O-acyltransferase (n-C16_0) | Palmitoyl-ACP (n-C16_0ACP) + 1-hexadecanoyl-sn-glycerol 3-phosphate → acyl carrier protein + 1,2-dihexadecanoyl-sn-glycerol 3-phosphate | cytosol | 2.3.1.51 | - | -
CDP-diacylglycerol synthetase (n-C16_0) | H+ + 1,2-dihexadecanoyl-sn-glycerol 3-phosphate + CTP → Diphosphate + CDP-1,2-dihexadecanoylglycerol | cytosol | 2.7.7.41 | - | -
Phosphatidylglycerol synthase (n-C16_0) | CDP-1,2-dihexadecanoylglycerol + Glycerol 3-phosphate → H+ + CMP + Phosphatidylglycerophosphate (dihexadecanoyl, n-C16_0) | cytosol | 2.7.8.5 | - | -
phosphatidylglycerol phosphate phosphatase (n-C16_0) | H2O + Phosphatidylglycerophosphate (dihexadecanoyl, n-C16_0) → Phosphate + Phosphatidylglycerol (dihexadecanoyl, n-C16_0) | cytosol | 3.1.3.27 | - | -
Phosphatidate phosphatase (n-C16_0) | H2O + 1,2-dihexadecanoyl-sn-glycerol 3-phosphate → Phosphate + 1,2-Diacyl-sn-glycerol (dihexadecanoyl, n-C16_0) | cytosol | 3.1.3.4 | - | -
glycerol-3-phosphate acyltransferase (C18_1) | cis-octadec-11-enoyl-[acyl-carrier protein] (n-C18_1) + Glycerol 3-phosphate → acyl carrier protein + 1-octadec-11-enoyl-sn-glycerol 3-phosphate | cytosol | 2.3.1.15 | - | -
1-octadec-7-enoyl-sn-glycerol 3-phosphate O-acyltransferase (n-C18_1) | 1-octadec-11-enoyl-sn-glycerol 3-phosphate + cis-octadec-11-enoyl-[acyl-carrier protein] (n-C18_1) → acyl carrier protein + 1,2-dioctadec-11-enoyl-sn-glycerol 3-phosphate | cytosol | 2.3.1.51 | - | -
CDP-diacylglycerol synthetase (n-C18_1) | H+ + 1,2-dioctadec-11-enoyl-sn-glycerol 3-phosphate + CTP → Diphosphate + CDP-1,2-dioctadec-11-enoylglycerol | cytosol | 2.7.7.41 | - | -
Phosphatidylglycerol synthase (n-C18_1) | CDP-1,2-dioctadec-11-enoylglycerol + Glycerol 3-phosphate → H+ + CMP + Phosphatidylglycerophosphate (dioctadec-11-enoyl, n-C18_1) | cytosol | 2.7.8.5 | - | -
phosphatidylglycerol phosphate phosphatase (n-C18_1) | H2O + Phosphatidylglycerophosphate (dioctadec-11-enoyl, n-C18_1) → Phosphate + Phosphatidylglycerol (dioctadec-enoyl, n-C18_1) | cytosol | 3.1.3.27 | - | -
Phosphatidate phosphatase (n-C18_1) | H2O + 1,2-dioctadec-11-enoyl-sn-glycerol 3-phosphate → Phosphate + 1,2-Diacyl-sn-glycerol (dioctadec-11-enoyl, n-C18_1) | cytosol | - | - | -
glycerol-3-phosphate acyltransferase (C18_0) | Octadecanoyl-ACP (n-C18_0ACP) + Glycerol 3-phosphate → acyl carrier protein + 1-octadecanoyl-sn-glycerol 3-phosphate | cytosol | 2.3.1.15 | - | -
1-octadecanoyl-sn-glycerol 3-phosphate O-acyltransferase (n-C18_0) | 1-octadecanoyl-sn-glycerol 3-phosphate + Octadecanoyl-ACP (n-C18_0ACP) → acyl carrier protein + 1,2-dioctadecanoyl-sn-glycerol 3-phosphate | cytosol | 2.3.1.51 | - | -
Phosphatidate phosphatase (n-C18_0) | H2O + 1,2-dioctadecanoyl-sn-glycerol 3-phosphate → Phosphate + 1,2-Diacyl-sn-glycerol (dioctadecanoyl, n-C18_0) | cytosol | - | - | -
CDP-diacylglycerol synthetase (n-C18_0) | H+ + 1,2-dioctadecanoyl-sn-glycerol 3-phosphate + CTP → Diphosphate + CDP-1,2-dioctadecanoylglycerol | cytosol | 2.7.7.41 | - | -
Phosphatidylglycerol synthase (n-C18_0) | CDP-1,2-dioctadecanoylglycerol + Glycerol 3-phosphate → H+ + CMP + Phosphatidylglycerophosphate (dioctadecanoyl, n-C18_0) | cytosol | 2.7.8.5 | - | -
phosphatidylglycerol phosphate phosphatase (n-C18_0) | H2O + Phosphatidylglycerophosphate (dioctadecanoyl, n-C18_0) → Phosphate + Phosphatidylglycerol (dioctadecanoyl, n-C18_0) | cytosol | 3.1.3.27 | - | -

Subsystem: Glycerophospholipid metabolism